One subsystem of KBase model GCF_000243135.2, a genome-scale metabolic model of Desulfitobacterium dichloroeliminans LMG P-21439: 11 reactions and 6 genes.
The model file names no subsystems; reactions are grouped by the subsystem or pathway that their identifiers have in BiGG, VMH, KEGG or MetaCyc, so a group may be only a fragment of its pathway.

- H2O + GTP => Formamidopyrimidine nucleoside triphosphate in the cytosol. GTP 8,9-hydrolase (EC 3.5.4.16), encoded by DESDI_RS09930. KEGG R00428.
- H2O + Formamidopyrimidine nucleoside triphosphate <=> Formate + H+ + 2,5-Diaminopyrimidine nucleoside triphosphate in the cytosol. formamidopyrimidine nucleoside triphosphate amidohydrolase (EC 3.5.4.16), encoded by DESDI_RS09930. KEGG R05046.
- 2,5-Diaminopyrimidine nucleoside triphosphate <=> 2,5-Diamino-6-(5'-triphosphoryl-3',4'-trihydroxy-2'-oxopentyl)- amino-4-oxopyrimidine in the cytosol. 2,5-Diaminopyrimidine nucleoside triphosphate mutase (EC 3.5.4.16), encoded by DESDI_RS09930. KEGG R05048.
- 2,5-Diamino-6-(5'-triphosphoryl-3',4'-trihydroxy-2'-oxopentyl)- amino-4-oxopyrimidine => H2O + 7,8-Dihydroneopterin 3'-triphosphate in the cytosol. 2-Amino-4-hydroxy-6-(erythro-1,2,3-trihydroxypropyl) dihydropteridine triphosphate hydrolase (EC 3.5.4.16), encoded by DESDI_RS09930. KEGG R04639.
- 3 H2O + 7,8-Dihydroneopterin 3'-triphosphate => 3 Phosphate + 3 H+ + Dihydroneopterin in the cytosol. 2-Amino-4-hydroxy-6-(erythro-1,2,3-trihydroxypropyl) dihydropteridine triphosphate phosphohydrolase (alkaline optimum) (EC 3.1.3.1), encoded by DESDI_RS00400. KEGG R04620.
- Dihydroneopterin <=> Glycolaldehyde + 6-hydroxymethyl dihydropterin in the cytosol. 2-amino-4-hydroxy-6-(D-erythro-1,2,3-trihydroxypropyl)-7,8-dihydropteridine glycolaldehyde-lyase (EC 4.1.2.25), encoded by DESDI_RS00410. KEGG R03504.
- ATP + 6-hydroxymethyl dihydropterin <=> AMP + H+ + 2-Amino-4-hydroxy-6-hydroxymethyl-7-8-dihydropteridinediphosphate in the cytosol. ATP:2-amino-4-hydroxy-6-hydroxymethyl-7,8-dihydropteridine 6'-pyrophosphotransferase (EC 2.7.6.3), encoded by DESDI_RS00415. KEGG R03503.
- ABEE + 2-Amino-4-hydroxy-6-hydroxymethyl-7-8-dihydropteridinediphosphate => PPi + H+ + Dihydropteroate in the cytosol. 2-amino-4-hydroxy-6-hydroxymethyl-7,8-dihydropteridine-diphosphate:4-aminobenzoate 2-amino-4-hydroxydihydropteridine-6-methenyltransferase (EC 2.5.1.15), encoded by DESDI_RS00405. KEGG R03067.
- ABEE + 6-hydroxymethyl dihydropterin <=> H2O + Dihydropteroate in the cytosol. 2-amino-4-hydroxy-6-hydroxymethyl-7,8-dihydropteridine:4-aminobenzoate 2-amino-4-hydroxydihydropteridine-6-methenyltransferase (EC 2.5.1.15), encoded by DESDI_RS00405. KEGG R03066.
- ATP + L-Glutamate + Dihydropteroate => ADP + Phosphate + H+ + Dihydrofolate in the cytosol. 7,8-dihydropteroate:L-glutamate ligase (ADP-forming) (EC 6.3.2.12, 6.3.2.17), encoded by DESDI_RS14870. KEGG R02237.
- ATP + L-Glutamate + Tetrahydrofolate => ADP + Phosphate + H+ + THF-L-glutamate in the cytosol. Tetrahydrofolate:L-glutamate gamma-ligase (ADP-forming) (EC 6.3.2.17), encoded by DESDI_RS14870. KEGG R00942.

Genes: DESDI_RS00405, DESDI_RS00410, DESDI_RS09930, DESDI_RS00415, DESDI_RS00400, DESDI_RS14870

Subsystem: Folate biosynthesis